EMBL GEMs Staphylococcus warneri SG1: Amino Acid Metabolism
Organism: Staphylococcus warneri SG1
3 reactions and 3 genes.
The model file names no subsystems; reactions are grouped by the subsystem or pathway that their identifiers have in BiGG, VMH, KEGG or MetaCyc, so a group may be only a fragment of its pathway.

- L-Alanine + H2O + Nicotinamide adenine dinucleotide → H+ + Nicotinamide adenine dinucleotide - reduced + Ammonium + Pyruvate in the cytosol. L-alanine dehydrogenase (EC 1.4.1.1), encoded by ald.
- Glyceraldehyde 3-phosphate + L-Glutamine + Alpha-D-Ribose 5-phosphate → L-Glutamate + H+ + 3 H2O + Phosphate + Pyridoxal 5'-phosphate in the cytosol. Pyridoxal-5-phosphate synthase, no gene assigned.
- N2-Acetyl-L-ornithine + L-Glutamate ⇌ N-Acetyl-L-glutamate + Ornithine in the cytosol. Ornithine transacetylase (EC 2.3.1.35), encoded by D3P10_RS11225 or WP_002465757.1.

Genes: ald, D3P10_RS11225, WP_002465757.1